EMBL GEMs Advenella mimigardefordensis DPN7: Lipids
Organism: Advenella mimigardefordensis DPN7
5 reactions and 3 genes.
The model file names no subsystems; reactions are grouped by the subsystem or pathway that their identifiers have in BiGG, VMH, KEGG or MetaCyc, so a group may be only a fragment of its pathway.

reaction | equation | compartment | EC | gene rule | PMID
ACACT5r_1: Acetyl CoA C acyltransferase  decanoyl CoA | Acetyl-CoA + Decanoyl CoA <-> 3-Oxododecanoyl-CoA + Coenzyme A | cytosol | 2.3.1.16 | - | -
ACACT6r_1: Acetyl CoA C acyltransferase  dodecanoyl CoA | Acetyl-CoA + Dodecanoyl CoA n C120CoA <-> 3-Oxotetradecanoyl-CoA + Coenzyme A | cytosol | - | - | -
ACOAD20: Acyl CoA dehydrogenase  2 methylbutnoyl CoA | O2 + 2 2-Methylbutanoyl-CoA -> 2 H2O + 2 Trans-2-Methylbut-2-enoyl-CoA | cytosol | 1.3.99.2 | WP_025370739.1 or WP_025371924.1 | -
ACOAD4_1: Acyl CoA dehydrogenase  decanoyl CoA | Nicotinamide adenine dinucleotide + Decanoyl CoA <-> Trans-Dec-2-enoyl-CoA + H+ + Nicotinamide adenine dinucleotide - reduced | cytosol | 1.1.1, 1.3.99.3 | WP_025371924.1 or WP_025372783.1 | -
ACOAD5_1: Acyl CoA dehydrogenase  dodecanoyl CoA | Nicotinamide adenine dinucleotide + Dodecanoyl CoA n C120CoA <-> H+ + Nicotinamide adenine dinucleotide - reduced + Trans Dodec 2 enoyl CoA | cytosol | - | WP_025371924.1 or WP_025372783.1 | -